Pathway: Starch and sucrose metabolism - Pseudomonas fluorescens UK4
KEGG pathway pfn00500
Organism: Pseudomonas fluorescens UK4 (Prokaryotes > Bacteria > other Gammaproteobacteria > Pseudomonas)
Projected from a reference pathway through KEGG orthologs, so not all of it need apply to this organism.
Class: Metabolism > Carbohydrate metabolism

## Trehalose biosynthesis, D-glucose-1P => trehalose (module M00565, partly present)
(1) D-Glucose 1-phosphate => ADP-glucose. Reaction R00948. No gene is listed for this step.
(2) ADP-glucose => Amylose. ADP-glucose + Amylose <=> ADP + Amylose (R02421, EC 2.4.1.21). Catalysed by starch synthase: HZ99_03755.
(3) Amylose <=> Starch (R02110, EC 2.4.1.18). Catalysed by 1,4-alpha-glucan branching enzyme: HZ99_03795.
(4) Starch => Maltodextrin. Starch + n H2O <=> (n+1) Maltodextrin (R11261, EC 3.2.1.68). Catalysed by isoamylase: HZ99_03780.
(5) Maltodextrin <=> 1-alpha-D-[(1->4)-alpha-D-Glucosyl](n-1)-alpha-D-glucopyranoside (R01824, EC 5.4.99.15). Catalysed by (1->4)-alpha-D-glucan 1-alpha-D-glucosylmutase: HZ99_03770.
(6) 1-alpha-D-[(1->4)-alpha-D-Glucosyl](n-1)-alpha-D-glucopyranoside => alpha,alpha-Trehalose. 1-alpha-D-[(1->4)-alpha-D-Glucosyl](n-1)-alpha-D-glucopyranoside + H2O <=> alpha,alpha-Trehalose + Maltodextrin (R11256, EC 3.2.1.141). Catalysed by maltooligosyltrehalose trehalohydrolase: HZ99_03760.

## Glycogen degradation, glycogen => glucose-6P (module M00855, partly present)
(1) Starch => D-Glucose 1-phosphate. Starch + Orthophosphate <=> Amylose + D-Glucose 1-phosphate (R02111, EC 2.4.1.1). Catalysed by glycogen phosphorylase: HZ99_19835; 4-alpha-glucanotransferase: HZ99_03765.
(2) D-Glucose 1-phosphate <=> D-Glucose 6-phosphate (R08639, EC 5.4.2.2). Catalysed by phosphoglucomutase: HZ99_02960; phosphomannomutase / phosphoglucomutase: HZ99_16955.

## Further reactions
  D-Glucose 1-phosphate => UDP-glucose. UTP + D-Glucose 1-phosphate <=> Diphosphate + UDP-glucose (R00289, EC 2.7.7.9). Catalysed by UTP--glucose-1-phosphate uridylyltransferase: HZ99_02305.
  D-Glucose => D-Glucose 6-phosphate. ATP + D-Glucose <=> ADP + D-Glucose 6-phosphate (R00299, EC 2.7.1.2). Catalysed by glucokinase: HZ99_10865.
  D-Glucose 6-phosphate <=> D-Fructose 6-phosphate (R00771, EC 5.3.1.9). Catalysed by glucose-6-phosphate isomerase: HZ99_22305.
  alpha,alpha'-Trehalose 6-phosphate => D-Glucose + D-Glucose 6-phosphate. H2O + alpha,alpha'-Trehalose 6-phosphate <=> D-Glucose + D-Glucose 6-phosphate (R00837, EC 3.2.1.93). Catalysed by trehalose-6-phosphate hydrolase: HZ99_23710.
  alpha,alpha-Trehalose => alpha,alpha'-Trehalose 6-phosphate. alpha,alpha-Trehalose + Protein N(pi)-phospho-L-histidine <=> alpha,alpha'-Trehalose 6-phosphate + Protein histidine (R02780, EC 2.7.1.201). Catalysed by trehalose PTS system EIIBC or EIIBCA component: HZ99_23705.
  alpha-Maltose 1-phosphate => Amylose. alpha-Maltose 1-phosphate + Amylose(n) <=> Orthophosphate + Amylose(n+2) (R09994, EC 2.4.99.16). Catalysed by starch synthase (maltosyl-transferring): HZ99_03805.
  Cellobiose => D-Glucose. Cellobiose + H2O <=> 2 D-Glucose (R00306, EC 3.2.1.21). Catalysed by beta-glucosidase: HZ99_24725.
  Cellodextrin => Cellobiose + D-Glucose. Cellodextrin + (n-2) H2O <=> (n-2) D-Glucose + Cellobiose (R02887, EC 3.2.1.21). Catalysed by beta-glucosidase: HZ99_24725.
  Starch <=> Dextrin + Maltose (R02112, EC 3.2.1.1). Catalysed by maltose alpha-D-glucosyltransferase / alpha-amylase: HZ99_03800.
  Maltose <=> alpha,alpha-Trehalose (R01557, EC 5.4.99.16). Catalysed by maltose alpha-D-glucosyltransferase / alpha-amylase: HZ99_03800.
  Maltose => D-Glucose + Amylose. Amylose + n D-Glucose <=> n Maltose (R05196, EC 2.4.1.25). Catalysed by 4-alpha-glucanotransferase: HZ99_03765.
  Maltodextrin => Maltose. Maltodextrin + H2O <=> Maltose (R11262, EC 3.2.1.1). Catalysed by maltose alpha-D-glucosyltransferase / alpha-amylase: HZ99_03800.
  D-Fructose => D-Fructose 6-phosphate. ATP + D-Fructose <=> ADP + D-Fructose 6-phosphate (R00760, EC 2.7.1.4). Catalysed by fructokinase: HZ99_03910.
  beta-D-Glucoside => D-Glucose. beta-D-Glucoside + H2O <=> D-Glucose + ROH (R03527, EC 3.2.1.21). Catalysed by beta-glucosidase: HZ99_24725.
